469618.10 (emmamglass/ProbioticsAndWomensHealth): Nicotinate and nicotinamide metabolism
Organism: Fusobacterium varium ATCC 27725
18 reactions and 18 genes.
The model file names no subsystems; reactions are grouped by the subsystem or pathway that their identifiers have in BiGG, VMH, KEGG or MetaCyc, so a group may be only a fragment of its pathway.
Gene identifiers with a prefix, such as has:Halsa_0295, appear to be sequence matches in KEGG and can belong to other species.

reaction | equation | compartment | EC | gene rule | PMID
2,5-Dihydroxypyridine:Oxygen 5,6-Oxidoreductase | O2 + 2,5-Dihydroxypyridine → N-Formyl maleamic acid + H+ | cytosol | 1.13.11.9 | has:Halsa_0295 or ful:C4N20_03270 | -
NAD diphosphatase | H2O + NAD → AMP + 2 H+ + Nicotinamide ribonucleotide | cytosol | 3.6.1.22, 3.6.1.9 | hyt:HXX25_04770 or bhu:bhn_I2652 | -
Atp:Nicotinamide-Nucleotide Adenylyltransferase, Nucleus | Nicotinamide ribonucleotide + ATP ⇌ NAD + PPi | cytosol | 2.7.7.1, 2.7.7.18 | clt:CM240_1495 or fva:FV113G1_27690 or smf:Smon_0517 | -
Nicotinamide ribonucleotide phosphohydrolase | H2O + Nicotinamide ribonucleotide ⇌ N-Ribosylnicotinamide + Phosphate | cytosol | 3.1.3.5 | fva:FV113G1_04440 | -
N-Ribosylnicotinamide:orthophosphate ribosyltransferase | Phosphate + N-Ribosylnicotinamide ⇌ Nicotinamide + H+ + Ribose 1-phosphate | cytosol | 2.4.2.1 | fva:FV113G1_32880 | -
Nicotinamidase | H2O + Nicotinamide ⇌ NH3 + Niacin | cytosol | 3.5.1.19, 3.5.1.4 | ful:C4N20_06840 | -
Nicotinate Phosphoribosyltransferase | Nicotinate ribonucleotide + PPi ⇌ Niacin + PRPP | cytosol | 2.4.2.11 | aaxa:NCTC10138_01451 or ful:C4N20_10485 | -
Nicotinate D-ribonucleoside:orthophosphate ribosyltransferase | Nicotinate D-ribonucleoside + Phosphate ⇌ H+ + Niacin + Ribose 1-phosphate | cytosol | 2.4.2.1 | fva:FV113G1_32880 | -
ATP:N-ribosylnicotinamide 5'-phosphotransferase | ATP + N-Ribosylnicotinamide ⇌ ADP + H+ + Nicotinamide ribonucleotide | cytosol | 2.7.1.22 | smf:Smon_0517 | -
Nicotinamide-D-ribonucleotide amidohydrolase | H2O + Nicotinamide ribonucleotide ⇌ NH3 + Nicotinate ribonucleotide | cytosol | 3.5.1.42 | fva:FV113G1_04960 | -
Atp:Nicotinamide-Nucleotide Adenylyltransferase, Nucleus | ATP + Nicotinate ribonucleotide → PPi + Deamido-NAD | cytosol | 2.7.7.1, 2.7.7.18 | clt:CM240_1495 or fva:FV113G1_27690 or smf:Smon_0517 | -
Nad(+) Synthase (Glutamine-Hydrolysing) | L-Glutamine + Deamido-NAD + H2O + ATP → NAD + PPi + AMP + L-Glutamate + 2 H+ | cytosol | 6.3.5.1 | bts:Btus_0976 | -
Deamino-NAD+ nucleotidohydrolase | H2O + Deamido-NAD ⇌ AMP + 2 H+ + Nicotinate ribonucleotide | cytosol | 3.6.1.22, 3.6.1.9 | hyt:HXX25_04770 or bhu:bhn_I2652 | -
Nicotinate D-ribonucleotide phosphohydrolase | H2O + Nicotinate ribonucleotide → Nicotinate D-ribonucleoside + Phosphate | cytosol | 3.1.3.5 | fva:FV113G1_04440 | -
Nad(+) Synthetase | ATP + NH3 + Deamido-NAD → NAD + PPi + AMP + 2 H+ | cytosol | 6.3.1.5, 6.3.5.1 | fva:FV113G1_04230 | -
Rxnbwi-19.X | ATP + NAD ⇌ NADP + ADP + H+ | cytosol | 2.7.1.23 | fva:FV113G1_02570 | -
L-Aspartate Oxidase | O2 + L-Aspartate → Iminoaspartate + H2O2 | cytosol | 1.4.3.16 | ful:C4N20_03260 | -
Quinolinate Synthase | Glycerone-phosphate + Iminoaspartate → 2 H2O + Phosphate + H+ + Quinolinate | cytosol | 2.5.1.72 | ful:C4N20_03265 | -